ecoli_k12-draft (kshitijtandon/fisabio-gapseq-workshop): pyrimidine ribonucleosides salvage I
Organism: an organism or community that the file does not name
22 reactions and 2 genes.

1. ATP:cytidine 5'-phosphotransferase (rxn00365_c0), EC 2.7.1.48
   ATP + Cytidine -> H+ + ADP + CMP  (cytosol)
   Genes: NP_416570.2

2. UTP:cytidine 5'-phosphotransferase (rxn00368_c0), EC 2.7.1.48
   UTP + Cytidine -> H+ + UDP + CMP  (cytosol)
   Genes: NP_416570.2

3. GTP:cytidine 5'-phosphotransferase (rxn00369_c0), EC 2.7.1.48
   GTP + Cytidine -> H+ + GDP + CMP  (cytosol)
   Genes: NP_416570.2

4. ITP:cytidine 5'-phosphotransferase (rxn00707_c0), EC 2.7.1.48
   Cytidine + ITP -> H+ + CMP + IDP  (cytosol)
   Genes: NP_416570.2

5. dATP:cytidine 5'-phosphotransferase (rxn01128_c0), EC 2.7.1.48
   Cytidine + dATP -> H+ + CMP + dADP  (cytosol)
   Genes: NP_416570.2

6. Cytidine aminohydrolase (rxn01368_c0), EC 3.5.4.5, 3.5.4.14
   H2O + H+ + Cytidine -> NH3 + Uridine  (cytosol)
   Genes: NP_416648.1

7. ATP:uridine 5'-phosphotransferase (rxn00709_c0), EC 2.7.1.48
   ATP + Uridine -> H+ + ADP + UMP  (cytosol)
   Genes: NP_416570.2

8. UTP:uridine 5'-phosphotransferase (rxn00712_c0), EC 2.7.1.48
   UTP + Uridine -> H+ + UDP + UMP  (cytosol)
   Genes: NP_416570.2

9. GTP:uridine 5'-phosphotransferase (rxn00713_c0), EC 2.7.1.48
   GTP + Uridine -> H+ + UMP + GDP  (cytosol)
   Genes: NP_416570.2

10. ITP:uridine 5'-phosphotransferase (rxn00715_c0), EC 2.7.1.48
   ITP + Uridine -> H+ + UMP + IDP  (cytosol)
   Genes: NP_416570.2

11. dATP:uridine 5'-phosphotransferase (rxn01129_c0), EC 2.7.1.48
   Uridine + dATP -> H+ + UMP + dADP  (cytosol)
   Genes: NP_416570.2

12. dGTP:uridine 5'-phosphotransferase (rxn01370_c0), EC 2.7.1.48
   Uridine + dGTP -> H+ + UMP + dGDP  (cytosol)
   Genes: NP_416570.2

13. dTTP:uridine 5'-phosphotransferase (rxn01516_c0), EC 2.7.1.48
   Uridine + TTP -> H+ + UMP + dTDP  (cytosol)
   Genes: NP_416570.2

14. dCTP:uridine 5'-phosphotransferase (rxn01674_c0), EC 2.7.1.48
   Uridine + dCTP -> H+ + UMP + dCDP  (cytosol)
   Genes: NP_416570.2

15. dUTP:uridine 5'-phosphotransferase (rxn01679_c0), EC 2.7.1.48
   Uridine + dUTP -> H+ + UMP + dUDP  (cytosol)
   Genes: NP_416570.2

16. dGTP:cytidine 5'-phosphotransferase (rxn01510_c0), EC 2.7.1.48
   Cytidine + dGTP -> H+ + CMP + dGDP  (cytosol)
   Genes: NP_416570.2

17. dTTP:cytidine 5'-phosphotransferase (rxn01515_c0), EC 2.7.1.48
   Cytidine + TTP -> H+ + CMP + dTDP  (cytosol)
   Genes: NP_416570.2

18. dCTP:cytidine 5'-phosphotransferase (rxn01705_c0), EC 2.7.1.48
   Cytidine + dCTP -> H+ + CMP + dCDP  (cytosol)
   Genes: NP_416570.2

19. dUTP:cytidine 5'-phosphotransferase (rxn01706_c0), EC 2.7.1.48
   Cytidine + dUTP -> H+ + CMP + dUDP  (cytosol)
   Genes: NP_416570.2

20. Deoxycytidine aminohydrolase (rxn01800_c0), EC 3.5.4.5, 3.5.4.14
   H2O + H+ + Deoxycytidine -> NH3 + Deoxyuridine  (cytosol)
   Genes: NP_416648.1

21. 5'-deoxy-5-fluorocytidine aminohydrolase (rxn11749_c0), EC 3.5.4.5, 3.5.4.14
   H2O + H+ + 5'-Deoxy-5-fluorocytidine -> NH3 + Doxifluridine  (cytosol)
   Genes: NP_416648.1

22. ATP:5-fluorouridine 5'-phosphotransferase (rxn11760_c0), EC 2.7.1.48
   ATP + 5-Fluorouridine -> ADP + 5-Fluorouridine monophosphate  (cytosol)
   Genes: NP_416570.2

Genes: NP_416570.2, NP_416648.1